One subsystem of AGORA 1.03 Collinsella stercoris DSM 13279, a genome-scale metabolic model of Collinsella stercoris DSM 13279: 5 reactions and 4 genes.

1. Deoxycytidine Deaminase, EC 3.5.4.5
   Deoxycytidine + H2O + H+ -> Deoxyuridine + Ammonium  (cytosol)
   Genes: 445975.6.peg.77

2. DUTP Diphosphatase, EC 3.6.1.-, 3.6.1.23, 3.6.1.9
   dUTP + H2O -> dUMP + H+ + Diphosphate  (cytosol)
   Genes: 445975.6.peg.1028 or 445975.6.peg.1578

3. Cytidine Deaminase, EC 3.5.4.5
   Cytidine + H2O + H+ -> Ammonium + Uridine  (cytosol)
   Genes: 445975.6.peg.77

4. Pyrimidine-Nucleoside Phosphorylase (Uracil), EC 2.4.2.2, 2.4.2.3
   phosphate + Uridine <-> alpha-D-Ribose 1-phosphate + uracil  (cytosol)
   Genes: 445975.6.peg.76

5. pyrimidine nucleoside phosphorylase cytosine
   cytosine + alpha-D-Ribose 1-phosphate <-> Cytidine + phosphate  (cytosol)
   Genes: 445975.6.peg.76

Subsystem: Pyrimidine catabolism